A KEGG organism pathway
Organism: Mycolicibacter terrae (Prokaryotes > Bacteria > Actinomycetota > Mycolicibacter) (part 6 of 8)
The steps and any description are KEGG's general ones. This genome's genes are matched to them by orthology.

## Further reactions
Toluene <=> Benzyl alcohol. Benzyl alcohol + 2 Oxidized ferredoxin + H2O <=> Toluene + Oxygen + 2 Reduced ferredoxin + 2 H+ (R02550, EC 1.14.13.-). Catalysed by toluene monooxygenase system protein A: tmoA (4434518_03550); toluene monooxygenase system protein B: tmoB (4434518_03549); toluene monooxygenase system ferredoxin subunit: tmoC (4434518_03548); toluene monooxygenase system protein D: tmoD (4434518_03547); toluene monooxygenase system protein E: tmoE (4434518_03546).
3,4-Dihydroxyphthalate <=> 3,4-Dihydroxybenzoate. 3,4-Dihydroxyphthalate <=> 3,4-Dihydroxybenzoate + CO2 (R01634, EC 4.1.1.69). Catalysed by 3,4-dihydroxyphthalate decarboxylase: fucA_2 (4434518_02660).
L-Arogenate <=> L-Phenylalanine. L-Arogenate <=> L-Phenylalanine + H2O + CO2 (R00691, EC 4.2.1.51). Catalysed by prephenate dehydratase: pheA.
Sphingosine 1-phosphate <=> Ethanolamine phosphate. Sphingosine 1-phosphate <=> Ethanolamine phosphate + Hexadecenal (R06516, EC 4.1.2.27). Catalysed by sphinganine-1-phosphate aldolase: gadB_1 (4434518_01448).
Starch <=> D-Glucose 1-phosphate. Starch + Orthophosphate <=> Amylose + D-Glucose 1-phosphate (R02111, EC 2.4.1.1). Catalysed by glycogen phosphorylase: glgP (4434518_01253); 4-alpha-glucanotransferase: malQ (4434518_03736).
UDP-alpha-D-galactose <=> UDP-alpha-D-galactofuranose (R00505, EC 5.4.99.9). Catalysed by UDP-galactopyranose mutase: glf (4434518_04066).
Hexadecanoic acid <=> Palmitoyl-CoA. ATP + Hexadecanoic acid + CoA <=> AMP + Palmitoyl-CoA + Diphosphate (R01280, EC 6.2.1.3). Catalysed by long-chain-fatty-acid---CoA ligase: fadD15 (4434518_01644), 4434518_02910, fadD4_3 (4434518_02928), fadK_5 (4434518_03397), fadD_2 (4434518_03493), fadD4_4 (4434518_03629), fadD_4 (4434518_03709).
Ubiquinone + NADH + H+ => Ubiquinol + NAD+. Ubiquinone + NADH + H+ + 4 H+ <=> Ubiquinol + NAD+ + 4 H+ (R11945, EC 7.1.1.2). Catalysed by NADH-quinone oxidoreductase subunit A: nuoA (4434518_02806); NADH-quinone oxidoreductase subunit B: nuoB (4434518_02807); NADH-quinone oxidoreductase subunit C: nuoC (4434518_02808); NADH-quinone oxidoreductase subunit D: nuoD (4434518_02809); NADH-quinone oxidoreductase subunit E: nuoE (4434518_02810); NADH-quinone oxidoreductase subunit F: nuoF (4434518_02811); NADH-quinone oxidoreductase subunit G: nuoG (4434518_02812); NADH-quinone oxidoreductase subunit H: nuoH (4434518_02813); NADH-quinone oxidoreductase subunit I: nuoI (4434518_02814); NADH-quinone oxidoreductase subunit J: nuoJ (4434518_02815); NADH-quinone oxidoreductase subunit K: nuoK (4434518_02816); NADH-quinone oxidoreductase subunit L: nuoL (4434518_02817); NADH-quinone oxidoreductase subunit M: nuoM (4434518_02818); NADH-quinone oxidoreductase subunit N: nuoN (4434518_02819).
D-Ribose 5-phosphate <=> 5-Phospho-alpha-D-ribose 1-diphosphate. ATP + D-Ribose 5-phosphate <=> AMP + 5-Phospho-alpha-D-ribose 1-diphosphate (R01049, EC 2.7.6.1). Catalysed by ribose-phosphate pyrophosphokinase: prsA (4434518_00949).
D-Ribose 5-phosphate + D-Glyceraldehyde 3-phosphate + L-Glutamine <=> Pyridoxal phosphate. D-Ribose 5-phosphate + D-Glyceraldehyde 3-phosphate + L-Glutamine <=> Pyridoxal phosphate + L-Glutamate + 3 H2O + Orthophosphate (R10089, EC 4.3.3.6). Catalysed by pyridoxal 5'-phosphate synthase pdxS subunit: pdxS (4434518_02317); pyridoxal 5'-phosphate synthase pdxT subunit: snoP (4434518_02315).
2-Oxoadipate <=> Glutaryl-CoA. 2-Oxoadipate + CoA + NAD+ <=> Glutaryl-CoA + CO2 + NADH + H+ (R01933, EC 1.2.1.-). Catalysed by dihydrolipoyl dehydrogenase: lpd.
Malonyl-[acyl-carrier protein] + Hexadecanoyl-[acp] <=> 3-Oxostearoyl-[acp]. Hexadecanoyl-[acp] + Malonyl-[acyl-carrier protein] <=> 3-Oxostearoyl-[acp] + Acyl-carrier protein + CO2 (R07762, EC 2.3.1.-). Catalysed by fatty acid synthase, bacteria type: fas.
3-Oxostearoyl-[acp] <=> (3R)-3-Hydroxyoctadecanoyl-[acyl-carrier protein]. 3-Oxostearoyl-[acp] + NADPH + H+ <=> (3R)-3-Hydroxyoctadecanoyl-[acyl-carrier protein] + NADP+ (R07763, EC 1.1.1.100, 2.3.1.-). Catalysed by 3-oxoacyl-[acyl-carrier protein] reductase: fabG_3, fabG_8, bdhA, fabG_23, fabG_30, fabG_31, fabG_32; fatty acid synthase, bacteria type: fas.
(3R)-3-Hydroxyoctadecanoyl-[acyl-carrier protein] <=> (2E)-Octadecenoyl-[acp]. (3R)-3-Hydroxyoctadecanoyl-[acyl-carrier protein] <=> (2E)-Octadecenoyl-[acp] + H2O (R07764, EC 2.3.1.-). Catalysed by fatty acid synthase, bacteria type: fas.
(2E)-Octadecenoyl-[acp] <=> Octadecanoyl-[acyl-carrier protein]. (2E)-Octadecenoyl-[acp] + NADH + H+ <=> Octadecanoyl-[acyl-carrier protein] + NAD+ (R07765, EC 1.3.1.9, 2.3.1.-). Catalysed by enoyl-[acyl-carrier protein] reductase II: 4434518_01980; fatty acid synthase, bacteria type: fas.
Retinol <=> Retinal. Retinol + NAD+ <=> Retinal + NADH + H+ (R02124, EC 1.1.1.1). Catalysed by alcohol dehydrogenase: adhC (4434518_02320), gutB_4 (4434518_03902); S-(hydroxymethyl)glutathione dehydrogenase / alcohol dehydrogenase: adhB_1 (4434518_00136), adhB_2 (4434518_03589); alcohol dehydrogenase, propanol-preferring: adhA_1 (4434518_01900).
CoA <=> Acyl-carrier protein. CoA + Apo-[acyl-carrier protein] <=> Adenosine 3',5'-bisphosphate + Acyl-carrier protein (R01625, EC 2.7.8.7). Catalysed by holo-[acyl-carrier protein] synthase: acpS (4434518_01275); enterobactin synthetase component D / holo-[acyl-carrier protein] synthase: pptII (4434518_02494).
Acyl-carrier protein <=> Pantetheine 4'-phosphate. Acyl-carrier protein + H2O <=> Pantetheine 4'-phosphate + Apo-[acyl-carrier protein] (R01623, EC 3.1.4.14). Catalysed by [acyl-carrier-protein] phosphodiesterase: 4434518_02495.
Pantetheine 4'-phosphate <=> Dephospho-CoA. Dephospho-CoA + H2O <=> Pantetheine 4'-phosphate + AMP (R03036, EC 3.6.1.9). Catalysed by nucleoside triphosphate diphosphatase: mazG (4434518_00954).
Hexadecanoyl-[acp] <=> Palmitoyl-CoA. Hexadecanoyl-[acp] + CoA <=> Palmitoyl-CoA + Acyl-carrier protein (R10700, EC 2.3.1.-). Catalysed by fatty acid synthase, bacteria type: fas.
Acetoacetyl-CoA <=> Acetoacetate. Succinyl-CoA + Acetoacetate <=> Succinate + Acetoacetyl-CoA (R00410, EC 2.8.3.5). Catalysed by 3-oxoacid CoA-transferase subunit A: scoA_1 (4434518_01294), scoA_2 (4434518_02882); 3-oxoacid CoA-transferase subunit B: scoB_1 (4434518_01295), scoB_2 (4434518_02881).
Acetoacetyl-CoA <=> (S)-3-Hydroxybutanoyl-CoA. (S)-3-Hydroxybutanoyl-CoA + NADP+ <=> Acetoacetyl-CoA + NADPH + H+ (R01976, EC 1.1.1.157). Catalysed by 3-hydroxybutyryl-CoA dehydrogenase: fadB2.
(S)-3-Hydroxybutanoyl-CoA <=> (R)-3-Hydroxybutanoyl-CoA (R03276, EC 5.1.2.3). Catalysed by 3-hydroxyacyl-CoA dehydrogenase / enoyl-CoA hydratase / 3-hydroxybutyryl-CoA epimerase: fadB.
3-Oxopropanoate <=> beta-Alanine. beta-Alanine + 2-Oxoglutarate <=> 3-Oxopropanoate + L-Glutamate (R00908, EC 2.6.1.19). Catalysed by 4-aminobutyrate aminotransferase / (S)-3-amino-2-methylpropionate transaminase / 5-aminovalerate transaminase: gabT.
Propanoyl-CoA <=> Propanoyl phosphate. Propanoyl-CoA + Orthophosphate <=> Propanoyl phosphate + CoA (R00921, EC 2.3.1.8). Catalysed by phosphate acetyltransferase: pta.
Propanoyl-CoA <=> 2-Methylacetoacetyl-CoA. Propanoyl-CoA + Acetyl-CoA <=> CoA + 2-Methylacetoacetyl-CoA (R00927, EC 2.3.1.16). Catalysed by acetyl-CoA acyltransferase: 4434518_02936, paaJ_1, fadA5, fadA6_1, fadA6, fadA6_2, fadA6_3, ltp1_1_2, fadA_2.
Propanoyl-CoA <=> Enzyme N6-(S-propyldihydrolipoyl)lysine. Propanoyl-CoA + Enzyme N6-(dihydrolipoyl)lysine <=> CoA + Enzyme N6-(S-propyldihydrolipoyl)lysine (R10998, EC 2.3.1.168). Catalysed by 2-oxoisovalerate dehydrogenase E2 component (dihydrolipoyl transacylase): pdhC.
2,5-Dichloro-4-oxohex-2-enedioate <=> 2,5-Dichloro-carboxymethylenebut-2-en-4-olide. 2,5-Dichloro-carboxymethylenebut-2-en-4-olide + H2O <=> 2,5-Dichloro-4-oxohex-2-enedioate (R06835, EC 3.1.1.45). Catalysed by carboxymethylenebutenolidase: clcD_1 (4434518_02027), clcD_2 (4434518_02458).
L-Glutamate <=> L-Glutamine. L-Glutamine + H2O <=> L-Glutamate + Ammonia (R00256, EC 3.5.1.2, 6.3.5.5). Catalysed by glutaminase: glsA1 (4434518_01244); carbamoyl-phosphate synthase large subunit: carB; carbamoyl-phosphate synthase small subunit: carA; phosphoribosylformylglycinamidine synthase subunit PurQ / glutaminase: purQ.
L-Glutamate <=> D-Glutamate (R00260, EC 5.1.1.3). Catalysed by glutamate racemase: murI (4434518_01264).
2-Oxoglutarate <=> L-Glutamate. 2 L-Glutamate + NADP+ <=> L-Glutamine + 2-Oxoglutarate + NADPH + H+ (R00114, EC 1.4.1.13). Catalysed by glutamate synthase (NADPH) large chain: gltB; glutamate synthase (NADPH) small chain: gltD.
2-Oxoglutarate <=> L-Glutamate. L-Glutamate + NAD+ + H2O <=> 2-Oxoglutarate + Ammonia + NADH + H+ (R00243, EC 1.4.1.2). Catalysed by glutamate dehydrogenase: gdh (4434518_01322).
Glyoxylate <=> Glycolate. Glycolate + Acceptor <=> Glyoxylate + Reduced acceptor (R00476, EC 1.1.99.14). Catalysed by glycolate dehydrogenase FAD-linked subunit: 4434518_01174, 4434518_01545.
alpha-Aminopropiononitrile <=> Alanine. alpha-Aminopropiononitrile + 2 H2O <=> Alanine + Ammonia (R03542, EC 3.5.5.1). Catalysed by nitrilase: nitA (4434518_00326).
gamma-Amino-gamma-cyanobutanoate <=> Glutamate. gamma-Amino-gamma-cyanobutanoate + 2 H2O <=> Glutamate + Ammonia (R01887, EC 3.5.5.1). Catalysed by nitrilase: nitA.
Pyruvate <=> (S)-Lactate. (S)-Lactate + 2 Ferricytochrome c <=> Pyruvate + 2 Ferrocytochrome c + 2 H+ (R00196, EC 1.1.2.3). Catalysed by L-lactate dehydrogenase (cytochrome): lldD2 (4434518_01910).
(S)-Lactate <=> Acetate. (S)-Lactate + Oxygen <=> Acetate + CO2 + H2O (R00319, EC 1.13.12.4). Catalysed by lactate 2-monooxygenase: lldD1_1 (4434518_02563).
Acetate <=> Acetyl adenylate. ATP + Acetate <=> Diphosphate + Acetyl adenylate (R00316, EC 6.2.1.1). Catalysed by acetyl-CoA synthetase: acs.
Acetyl adenylate <=> Acetyl-CoA. Acetyl adenylate + CoA <=> AMP + Acetyl-CoA (R00236, EC 6.2.1.1). Catalysed by acetyl-CoA synthetase: acs.
Acetaldehyde <=> Acetate. Acetaldehyde + NAD+ + H2O <=> Acetate + NADH + H+ (R00710, EC 1.2.1.3). Catalysed by aldehyde dehydrogenase (NAD+): calB_1, 4434518_00179, 4434518_02712, 4434518_02943, aldA_2, aldA_1, 4434518_03495, aldA_3.
Acetaldehyde <=> Acetate. Acetaldehyde + NADP+ + H2O <=> Acetate + NADPH + H+ (R00711, EC 1.2.1.-). Catalysed by aldehyde dehydrogenase: thcA (4434518_00442).
Acetyl phosphate <=> Acetate. Acetyl phosphate + H2O <=> Acetate + Orthophosphate (R00317, EC 3.6.1.7). Catalysed by acylphosphatase: acyP (4434518_02597).
Pyruvate <=> L-Cysteine. L-Cysteine + H2O <=> Hydrogen sulfide + Pyruvate + Ammonia (R00782, EC 4.4.1.13). Catalysed by cysteine-S-conjugate beta-lyase: patB.
L-Cystine <=> Thiocysteine. L-Cystine + H2O <=> Pyruvate + Ammonia + Thiocysteine (R02408, EC 4.4.1.13). Catalysed by cysteine-S-conjugate beta-lyase: patB.
D-Alanine <=> D-Alanyl-D-alanine. ATP + 2 D-Alanine <=> ADP + Orthophosphate + D-Alanyl-D-alanine (R01150, EC 6.3.2.4). Catalysed by D-alanine-D-alanine ligase: ddl (4434518_02630).
Pyruvate <=> Mercaptopyruvate. Mercaptopyruvate + Thioredoxin <=> Hydrogen sulfide + Pyruvate + Thioredoxin disulfide (R03105, EC 2.8.1.2). Catalysed by thiosulfate/3-mercaptopyruvate sulfurtransferase: sseA (4434518_01462), cysA2_1 (4434518_03033), cysA2_2 (4434518_03515).
Pyruvate <=> Acetate. Pyruvate + Ubiquinone + H2O <=> Acetate + Ubiquinol + CO2 (R03145, EC 1.2.5.1). Catalysed by pyruvate dehydrogenase (quinone): ilvB1_2_1 (4434518_02763), ilvB1_2_2 (4434518_03063).
L-Cysteine + [Enzyme]-cysteine <=> [Enzyme]-S-sulfanylcysteine. [Enzyme]-cysteine + L-Cysteine <=> [Enzyme]-S-sulfanylcysteine + L-Alanine (R07460, EC 2.8.1.7). Catalysed by cysteine desulfurase: iscS (4434518_02693).
3-Sulfino-L-alanine <=> Hypotaurine. 3-Sulfino-L-alanine <=> Hypotaurine + CO2 (R02466, EC 4.1.1.15). Catalysed by glutamate decarboxylase: gadB_2.
Taurine <=> L-Cysteate. L-Cysteate <=> Taurine + CO2 (R01682, EC 4.1.1.15). Catalysed by glutamate decarboxylase: gadB_2.
Phosphoenolpyruvate <=> Pyruvate. Nucleoside triphosphate + Pyruvate <=> NDP + Phosphoenolpyruvate (R02320, EC 2.7.1.40). Catalysed by pyruvate kinase: pykA.
Phosphoenolpyruvate <=> Enolpyruvoyl-2-diphospho-5'-guanosine. Phosphoenolpyruvate + GTP <=> Enolpyruvoyl-2-diphospho-5'-guanosine + Diphosphate (R12646, EC 2.7.7.105). Catalysed by 2-phospho-L-lactate/phosphoenolpyruvate guanylyltransferase: cofC.
Enolpyruvoyl-2-diphospho-5'-guanosine <=> Dehydro coenzyme F420-0. Enolpyruvoyl-2-diphospho-5'-guanosine + 7,8-Didemethyl-8-hydroxy-5-deazariboflavin <=> GMP + Dehydro coenzyme F420-0 (R12648, EC 2.7.8.28). Catalysed by LPPG:FO 2-phospho-L-lactate transferase: fbiA.
Dehydro coenzyme F420-0 <=> Coenzyme F420-0. Coenzyme F420-0 + FMN <=> Dehydro coenzyme F420-0 + Reduced FMN (R12720, EC 1.3.8.17). Catalysed by dehydro coenzyme F420 reductase / coenzyme F420-0:L-glutamate ligase / coenzyme F420-1:gamma-L-glutamate ligase: fbiB.
Oxaloacetate <=> L-Aspartate. L-Aspartate + H2O + Oxygen <=> Oxaloacetate + Ammonia + Hydrogen peroxide (R00357, EC 1.4.3.16). Catalysed by L-aspartate oxidase: nadB.
2-Oxoglutarate <=> Succinyl-CoA. 2-Oxoglutarate + CoA + NAD+ <=> Succinyl-CoA + CO2 + NADH + H+ (R08549, EC 1.2.1.105). Catalysed by dihydrolipoyl dehydrogenase: lpd; multifunctional 2-oxoglutarate metabolism enzyme: kgd.
D-Glutamate <=> D-Glutamine. D-Glutamine + H2O <=> D-Glutamate + Ammonia (R01579, EC 3.5.1.2). Catalysed by glutaminase: glsA1; phosphoribosylformylglycinamidine synthase subunit PurQ / glutaminase: purQ.
(3S)-Citramalyl-CoA <=> (S)-2-Methylmalate. Succinyl-CoA + (S)-2-Methylmalate <=> Succinate + (3S)-Citramalyl-CoA (R03154, EC 2.8.3.22). Catalysed by itaconate CoA-transferase: frc_3 (4434518_00718).
Lanosterol <=> 4,4-Dimethyl-5alpha-cholesta-8,14,24-trien-3beta-ol. Lanosterol + 6 Reduced ferredoxin + 6 H+ + 3 Oxygen <=> 4,4-Dimethyl-5alpha-cholesta-8,14,24-trien-3beta-ol + Formate + 6 Oxidized ferredoxin + 4 H2O (R12323, EC 1.14.15.36). Catalysed by sterol 14alpha-demethylase: cyp51B1.
Succinate semialdehyde <=> 2,4-Dihydroxyhept-2-enedioate. Succinate semialdehyde + Pyruvate <=> 2,4-Dihydroxyhept-2-enedioate (R01647, EC 4.1.2.52). Catalysed by 4-hydroxy-2-oxoheptanedioate aldolase: hpcH (4434518_00101).
2-Hydroxy-2,4-pentadienoate <=> 2-Hydroxy-6-oxonona-2,4-diene-1,9-dioate. 2-Hydroxy-2,4-pentadienoate + Succinate <=> 2-Hydroxy-6-oxonona-2,4-diene-1,9-dioate + H2O (R02603, EC 3.7.1.14). Catalysed by 2-hydroxy-6-oxonona-2,4-dienedioate hydrolase: mhpC_1.
2-Methylpropanoyl-CoA <=> 2-Methylprop-2-enoyl-CoA. 2-Methylpropanoyl-CoA + Acceptor <=> 2-Methylprop-2-enoyl-CoA + Reduced acceptor (R02661, EC 1.3.8.5, 1.3.8.7). Catalysed by acyl-CoA dehydrogenase: fadE2_1_1, fadE1_1, 4434518_00717, 4434518_00721, 4434518_00827, fadE13, fadE2_1_2, fadE23, fadE12_3, 4434518_02935, bbsG_3, 4434518_03891, fadE25_2; short-chain 2-methylacyl-CoA dehydrogenase: fadE19 (4434518_01298).
2-Methylprop-2-enoyl-CoA <=> (S)-3-Hydroxyisobutyryl-CoA. 2-Methylprop-2-enoyl-CoA + H2O <=> (S)-3-Hydroxyisobutyryl-CoA (R04224, EC 4.2.1.17). Catalysed by enoyl-CoA hydratase: echA8_3, echA8_5, echA12, echA17; 3-hydroxyacyl-CoA dehydrogenase / enoyl-CoA hydratase / 3-hydroxybutyryl-CoA epimerase: fadB.
(S)-3-Hydroxyisobutyrate <=> (S)-Methylmalonate semialdehyde. (S)-3-Hydroxyisobutyrate + NAD+ <=> (S)-Methylmalonate semialdehyde + NADH + H+ (R05066, EC 1.1.1.31). Catalysed by 3-hydroxyisobutyrate dehydrogenase: garR_1 (4434518_03277), mmsB (4434518_03471).
(S)-Methylmalonate semialdehyde <=> Propanoyl-CoA. (S)-Methylmalonate semialdehyde + CoA + NAD+ <=> Propanoyl-CoA + CO2 + NADH + H+ (R00935, EC 1.2.1.27). Catalysed by malonate-semialdehyde dehydrogenase (acetylating) / methylmalonate-semialdehyde dehydrogenase: mmsA.
(S)-Methylmalonate semialdehyde <=> Methylmalonate. (S)-Methylmalonate semialdehyde + NAD+ + H2O <=> Methylmalonate + NADH + H+ (R03869, EC 1.2.1.3). Catalysed by aldehyde dehydrogenase (NAD+): calB_1, 4434518_00179, 4434518_02712, 4434518_02943, aldA_2, aldA_1, 4434518_03495, aldA_3.
(S)-Methylmalonate semialdehyde <=> L-3-Aminoisobutanoate. L-3-Aminoisobutanoate + 2-Oxoglutarate <=> (S)-Methylmalonate semialdehyde + L-Glutamate (R04188, EC 2.6.1.22). Catalysed by 4-aminobutyrate aminotransferase / (S)-3-amino-2-methylpropionate transaminase / 5-aminovalerate transaminase: gabT.
2-Methylpropanoyl-CoA <=> [Dihydrolipoyllysine-residue (2-methylpropanoyl)transferase] S-(2-methylpropanoyl)dihydrolipoyllysine. 2-Methylpropanoyl-CoA + Enzyme N6-(dihydrolipoyl)lysine <=> CoA + [Dihydrolipoyllysine-residue (2-methylpropanoyl)transferase] S-(2-methylpropanoyl)dihydrolipoyllysine (R02662, EC 2.3.1.168). Catalysed by 2-oxoisovalerate dehydrogenase E2 component (dihydrolipoyl transacylase): pdhC.
D-Phenylalanine <=> Phenylpyruvate. D-Phenylalanine + H2O + Quinone <=> Phenylpyruvate + Ammonia + Hydroquinone (R01374, EC 1.4.5.1). Catalysed by D-amino-acid dehydrogenase: 4434518_02778.
2-Phenylacetamide <=> Phenylacetic acid. 2-Phenylacetamide + H2O <=> Phenylacetic acid + Ammonia (R02540, EC 3.5.1.4). Catalysed by amidase: amiB2 (4434518_00480), amiA2 (4434518_01464), amiC (4434518_02558), nylA (4434518_02591).
Phenylacetic acid <=> Phenylacetaldehyde. Phenylacetaldehyde + NAD+ + H2O <=> Phenylacetic acid + NADH + H+ (R02536, EC 1.2.1.39). Catalysed by phenylacetaldehyde dehydrogenase: betB (4434518_03487), feaB_2 (4434518_04140).
4-Hydroxyphenylacetaldehyde <=> 4-Hydroxyphenylacetate. 4-Hydroxyphenylacetaldehyde + NAD+ + H2O <=> 4-Hydroxyphenylacetate + NADH + H+ (R02695, EC 1.2.1.39). Catalysed by phenylacetaldehyde dehydrogenase: betB, feaB_2.
Ferulate <=> Feruloyl-CoA. Ferulate + CoA + ATP <=> Feruloyl-CoA + Products of ATP breakdown (R05744, EC 6.2.1.34). Catalysed by trans-feruloyl-CoA synthase: fadD_1 (4434518_00366).
Itaconate <=> Itaconyl-CoA. ATP + Itaconate + CoA <=> ADP + Orthophosphate + Itaconyl-CoA (R02404, EC 6.2.1.5). Catalysed by succinyl-CoA synthetase alpha subunit: sucD; succinyl-CoA synthetase beta subunit: sucC.
Itaconate <=> Itaconyl-CoA. Succinyl-CoA + Itaconate <=> Succinate + Itaconyl-CoA (R02407, EC 2.8.3.-). Catalysed by itaconate CoA-transferase: frc_3.
D-Fructose 6-phosphate <=> D-Fructose 1,6-bisphosphate. Diphosphate + D-Fructose 6-phosphate <=> Orthophosphate + D-Fructose 1,6-bisphosphate (R00764, EC 2.7.1.90). Catalysed by ATP-dependent phosphofructokinase / diphosphate-dependent phosphofructokinase: pfkA_1, pfkA.
GTP <=> GMP. GTP + H2O <=> GMP + Diphosphate (R00426, EC 3.6.1.9). Catalysed by nucleoside triphosphate diphosphatase: mazG.
GTP <=> Guanosine 3'-diphosphate 5'-triphosphate. ATP + GTP <=> AMP + Guanosine 3'-diphosphate 5'-triphosphate (R00429, EC 2.7.6.5). Catalysed by GTP diphosphokinase / guanosine-3',5'-bis(diphosphate) 3'-diphosphatase: relA (4434518_02302).
Guanosine 3'-diphosphate 5'-triphosphate <=> Guanosine 3',5'-bis(diphosphate). Guanosine 3'-diphosphate 5'-triphosphate + H2O <=> Guanosine 3',5'-bis(diphosphate) + Orthophosphate (R03409, EC 3.6.1.11, 3.6.1.40). Catalysed by exopolyphosphatase / guanosine-5'-triphosphate,3'-diphosphate pyrophosphatase: gppA_1 (4434518_00485), gppA_2 (4434518_00979).
Guanosine 3',5'-bis(diphosphate) <=> GDP. Guanosine 3',5'-bis(diphosphate) + H2O <=> GDP + Diphosphate (R00336, EC 3.1.7.2). Catalysed by GTP diphosphokinase / guanosine-3',5'-bis(diphosphate) 3'-diphosphatase: relA.
GDP <=> GTP. GTP + Pyruvate <=> GDP + Phosphoenolpyruvate (R00430, EC 2.7.1.40). Catalysed by pyruvate kinase: pykA.
GTP <=> 3',5'-Cyclic GMP. GTP <=> 3',5'-Cyclic GMP + Diphosphate (R00434, EC 4.6.1.1). Catalysed by adenylate cyclase: cyaB_1 (4434518_01034), cyaA_3 (4434518_01184), cya_1 (4434518_02045), cyaB_4 (4434518_03803), 4434518_04229.
Guanosine <=> Guanine. Guanosine + H2O <=> Guanine + D-Ribose (R01677, EC 3.2.2.1). Catalysed by purine nucleosidase: iunH (4434518_03202).
Guanine <=> GMP. GMP + Diphosphate <=> Guanine + 5-Phospho-alpha-D-ribose 1-diphosphate (R01229, EC 2.4.2.8). Catalysed by hypoxanthine phosphoribosyltransferase: hpt (4434518_03781).
Xanthosine <=> Xanthine. Xanthosine + H2O <=> Xanthine + D-Ribose (R02143, EC 3.2.2.1). Catalysed by purine nucleosidase: iunH.
Xanthine <=> Xanthosine 5'-phosphate. Xanthosine 5'-phosphate + Diphosphate <=> Xanthine + 5-Phospho-alpha-D-ribose 1-diphosphate (R02142, EC 2.4.2.8). Catalysed by hypoxanthine phosphoribosyltransferase: hpt.
Xanthosine <=> Xanthine. Xanthosine + Orthophosphate <=> Xanthine + alpha-D-Ribose 1-phosphate (R02297, EC 2.4.2.1). Catalysed by purine-nucleoside phosphorylase: deoD.
dGTP <=> dGMP. dGTP + H2O <=> dGMP + Diphosphate (R01855, EC 3.6.1.-). Catalysed by XTP/dITP diphosphohydrolase: 4434518_01267.
dGTP <=> Deoxyguanosine. dGTP + H2O <=> Deoxyguanosine + Triphosphate (R01856, EC 3.1.5.1). Catalysed by dGTPase: dgt (4434518_01477).
Deoxyguanosine <=> Guanine. Deoxyguanosine + Orthophosphate <=> Guanine + 2-Deoxy-D-ribose 1-phosphate (R01969, EC 2.4.2.1). Catalysed by purine-nucleoside phosphorylase: deoD.
Dihydrofolate <=> Folate. Dihydrofolate + NAD+ <=> Folate + NADH + H+ (R02235, EC 1.5.1.3). Catalysed by dihydrofolate reductase: dfrA.
Folate <=> Tetrahydrofolate. Tetrahydrofolate + 2 NAD+ <=> Folate + 2 NADH + 2 H+ (R00937, EC 1.5.1.3). Catalysed by dihydrofolate reductase: dfrA.
Tetrahydrofolate <=> 10-Formyltetrahydrofolate. 10-Formyltetrahydrofolate + H2O <=> Formate + Tetrahydrofolate (R00944, EC 3.5.1.10). Catalysed by formyltetrahydrofolate deformylase: purU (4434518_02607).
Folinic acid <=> 5,10-Methenyltetrahydrofolate. ATP + Folinic acid + H+ <=> ADP + Orthophosphate + 5,10-Methenyltetrahydrofolate (R02301, EC 6.3.3.2). Catalysed by 5-formyltetrahydrofolate cyclo-ligase: ygfA (4434518_00910).
Tetrahydrofolate <=> 10-Formyltetrahydrofolate. L-Methionyl-tRNA + 10-Formyltetrahydrofolate <=> Tetrahydrofolate + N-Formylmethionyl-tRNA (R03940, EC 2.1.2.9). Catalysed by methionyl-tRNA formyltransferase: fmt (4434518_02210).
Tetrahydrofolate <=> 5,10-Methenyltetrahydrofolate. 5'-Phosphoribosylglycinamide + 5,10-Methenyltetrahydrofolate + H2O <=> 5'-Phosphoribosyl-N-formylglycinamide + Tetrahydrofolate (R04326, EC 2.1.2.2). Catalysed by phosphoribosylglycinamide formyltransferase 1: purN.
Folate <=> Tetrahydrofolate. Tetrahydrofolate + 2 NADP+ <=> Folate + 2 NADPH + 2 H+ (R00940, EC 1.5.1.3). Catalysed by dihydrofolate reductase: dfrA.
Dihydrofolate <=> Folate. Dihydrofolate + NADP+ <=> Folate + NADPH + H+ (R02236, EC 1.5.1.3). Catalysed by dihydrofolate reductase: dfrA.
L-Methionine <=> Methanethiol. O-Acetyl-L-homoserine + Methanethiol <=> L-Methionine + Acetate (R00651, EC 2.5.1.49). Catalysed by O-acetylhomoserine (thiol)-lyase: metC (4434518_03176).
Thiosulfate <=> Sulfite. Thiosulfate + Cyanide ion <=> Sulfite + Thiocyanate (R01931, EC 2.8.1.1). Catalysed by thiosulfate/3-mercaptopyruvate sulfurtransferase: sseA, cysA2_1, cysA2_2.
Adenylyl sulfate <=> P1,P4-Bis(5'-adenosyl)tetraphosphate. Adenylyl sulfate + ATP <=> Sulfate + P1,P4-Bis(5'-adenosyl)tetraphosphate (R01618, EC 2.7.7.53). Catalysed by ATP adenylyltransferase: 4434518_02325.
AMP <=> Adenosine. ATP + Adenosine <=> ADP + AMP (R00185, EC 2.7.1.20). Catalysed by adenosine kinase: cbhK (4434518_01627).
Adenosine <=> Adenine. Adenosine + H2O <=> Adenine + D-Ribose (R01245, EC 3.2.2.1). Catalysed by purine nucleosidase: iunH.
Adenosine <=> Adenine. Adenosine + Orthophosphate <=> Adenine + alpha-D-Ribose 1-phosphate (R01561, EC 2.4.2.1). Catalysed by purine-nucleoside phosphorylase: deoD; purine-nucleoside/S-methyl-5'-thioadenosine phosphorylase / adenosine deaminase: yfiH.
AMP <=> Adenine. AMP + Diphosphate <=> Adenine + 5-Phospho-alpha-D-ribose 1-diphosphate (R00190, EC 2.4.2.7). Catalysed by adenine phosphoribosyltransferase: apt (4434518_02303).
P1,P4-Bis(5'-adenosyl)tetraphosphate <=> ADP. ADP + ATP <=> Orthophosphate + P1,P4-Bis(5'-adenosyl)tetraphosphate (R00126, EC 2.7.7.53). Catalysed by ATP adenylyltransferase: 4434518_02325.
ATP <=> AMP. ATP + H2O <=> AMP + Diphosphate (R00087, EC 3.6.1.9). Catalysed by nucleoside triphosphate diphosphatase: mazG.
ATP <=> 3',5'-Cyclic AMP. ATP <=> 3',5'-Cyclic AMP + Diphosphate (R00089, EC 4.6.1.1). Catalysed by adenylate cyclase: cyaB_1, cyaA_3, cya_1, cyaB_4, 4434518_04229.
dATP <=> dADP. dATP + Pyruvate <=> dADP + Phosphoenolpyruvate (R01138, EC 2.7.1.40). Catalysed by pyruvate kinase: pykA.
dADP <=> dAMP. ATP + dAMP <=> ADP + dADP (R01547, EC 2.7.4.3). Catalysed by adenylate kinase: adk.
Deoxyadenosine <=> Deoxyinosine. Deoxyadenosine + H2O <=> Deoxyinosine + Ammonia (R02556, EC 3.5.4.4). Catalysed by adenosine deaminase: add.
Deoxyadenosine <=> Adenine. Deoxyadenosine + Orthophosphate <=> Adenine + 2-Deoxy-D-ribose 1-phosphate (R02557, EC 2.4.2.1). Catalysed by purine-nucleoside phosphorylase: deoD.
Methanesulfonic acid <=> Sulfite. Methanesulfonic acid + NADH + H+ + Oxygen <=> Formaldehyde + NAD+ + Sulfite + H2O (R09513, EC 1.14.13.111). Catalysed by toluene monooxygenase system ferredoxin subunit: tmoC.
Methanesulfonic acid <=> Sulfite. Methanesulfonic acid + Reduced FMN + Oxygen <=> FMN + Sulfite + H2O + Formaldehyde (R10206, EC 1.14.14.34, 1.14.14.5). Catalysed by FMN reductase: ssuE (4434518_00198).
Methanethiol <=> Dimethyl sulfide. S-Adenosyl-L-methionine + Methanethiol <=> S-Adenosyl-L-homocysteine + Dimethyl sulfide (R11546, EC 2.1.1.334). Catalysed by methanethiol S-methyltransferase: 4434518_01507.
Cob(I)yrinate a,c diamide <=> Adenosyl cobyrinate a,c diamide. Cob(I)yrinate a,c diamide + ATP <=> Adenosyl cobyrinate a,c diamide + Triphosphate (R05220, EC 2.5.1.17). Catalysed by cob(I)alamin adenosyltransferase: 4434518_01235; cob(I)alamin adenosyltransferase: cobO.
1-(5'-Phosphoribosyl)-5-amino-4-imidazolecarboxamide <=> 5-Amino-4-imidazolecarboxyamide. 1-(5'-Phosphoribosyl)-5-amino-4-imidazolecarboxamide + Diphosphate <=> 5-Amino-4-imidazolecarboxyamide + 5-Phospho-alpha-D-ribose 1-diphosphate (R04378, EC 2.4.2.7). Catalysed by adenine phosphoribosyltransferase: apt.
Inosine <=> Hypoxanthine. Inosine + H2O <=> Hypoxanthine + D-Ribose (R01770, EC 3.2.2.1). Catalysed by purine nucleosidase: iunH.
Hypoxanthine <=> Deoxyinosine. Deoxyinosine + Orthophosphate <=> Hypoxanthine + 2-Deoxy-D-ribose 1-phosphate (R02748, EC 2.4.2.1). Catalysed by purine-nucleoside phosphorylase: deoD.
IMP <=> Hypoxanthine. IMP + Diphosphate <=> Hypoxanthine + 5-Phospho-alpha-D-ribose 1-diphosphate (R01132, EC 2.4.2.8). Catalysed by hypoxanthine phosphoribosyltransferase: hpt.
IMP <=> GMP. IMP + Ammonia + NADP+ <=> GMP + NADPH + H+ (R01134, EC 1.7.1.7). Catalysed by GMP reductase: guaB1 (4434518_01885).
Dimethylallyl diphosphate <=> tRNA containing 6-isopentenyladenosine. Dimethylallyl diphosphate + tRNA adenine <=> Diphosphate + tRNA containing 6-isopentenyladenosine (R01122, EC 2.5.1.75). Catalysed by tRNA dimethylallyltransferase: miaA (4434518_02419).
3-Methyl-2-oxobutanoic acid <=> L-Valine. L-Valine + Pyruvate <=> 3-Methyl-2-oxobutanoic acid + L-Alanine (R01215, EC 2.6.1.66). Catalysed by alanine-synthesizing transaminase: aspC.
3-Methyl-2-oxobutanoic acid <=> [Dihydrolipoyllysine-residue (2-methylpropanoyl)transferase] S-(2-methylpropanoyl)dihydrolipoyllysine. 3-Methyl-2-oxobutanoic acid + Enzyme N6-(lipoyl)lysine <=> [Dihydrolipoyllysine-residue (2-methylpropanoyl)transferase] S-(2-methylpropanoyl)dihydrolipoyllysine + CO2 (R01701, EC 1.2.4.4). Catalysed by 2-oxoisovalerate dehydrogenase E1 component subunit alpha: pdhA; 2-oxoisovalerate dehydrogenase E1 component subunit beta: pdhB.
2-Oxobutanoate <=> 2-(alpha-Hydroxypropyl)thiamine diphosphate. 2-Oxobutanoate + Thiamin diphosphate <=> 2-(alpha-Hydroxypropyl)thiamine diphosphate + CO2 (R10996, EC 1.2.4.4). Catalysed by 2-oxoisovalerate dehydrogenase E1 component subunit alpha: pdhA; 2-oxoisovalerate dehydrogenase E1 component subunit beta: pdhB.
2-(alpha-Hydroxypropyl)thiamine diphosphate <=> Enzyme N6-(S-propyldihydrolipoyl)lysine. 2-(alpha-Hydroxypropyl)thiamine diphosphate + Enzyme N6-(lipoyl)lysine <=> Enzyme N6-(S-propyldihydrolipoyl)lysine + Thiamin diphosphate (R10997, EC 1.2.4.4). Catalysed by 2-oxoisovalerate dehydrogenase E1 component subunit alpha: pdhA; 2-oxoisovalerate dehydrogenase E1 component subunit beta: pdhB.
(S)-3-Methyl-2-oxopentanoic acid <=> [Dihydrolipoyllysine-residue (2-methylpropanoyl)transferase] S-(2-methylbutanoyl)dihydrolipoyllysine. (S)-3-Methyl-2-oxopentanoic acid + Enzyme N6-(lipoyl)lysine <=> [Dihydrolipoyllysine-residue (2-methylpropanoyl)transferase] S-(2-methylbutanoyl)dihydrolipoyllysine + CO2 (R04225, EC 1.2.4.4). Catalysed by 2-oxoisovalerate dehydrogenase E1 component subunit alpha: pdhA; 2-oxoisovalerate dehydrogenase E1 component subunit beta: pdhB.
(S)-2-Methylbutanoyl-CoA <=> [Dihydrolipoyllysine-residue (2-methylpropanoyl)transferase] S-(2-methylbutanoyl)dihydrolipoyllysine. (S)-2-Methylbutanoyl-CoA + Enzyme N6-(dihydrolipoyl)lysine <=> CoA + [Dihydrolipoyllysine-residue (2-methylpropanoyl)transferase] S-(2-methylbutanoyl)dihydrolipoyllysine (R03174, EC 2.3.1.168). Catalysed by 2-oxoisovalerate dehydrogenase E2 component (dihydrolipoyl transacylase): pdhC.
D-Fructose 1-phosphate <=> Glycerone phosphate. D-Fructose 1-phosphate <=> Glycerone phosphate + D-Glyceraldehyde (R02568, EC 4.1.2.13). Catalysed by fructose-bisphosphate aldolase, class II: fba.
alpha-D-Glucose <=> beta-D-Glucose (R01602, EC 5.1.3.3). Catalysed by aldose 1-epimerase: 4434518_00333.
beta-D-Glucose <=> beta-D-Glucose 6-phosphate. ATP + beta-D-Glucose <=> ADP + beta-D-Glucose 6-phosphate (R01600, EC 2.7.1.2). Catalysed by glucokinase: glkA.
beta-D-Glucose <=> beta-D-Glucose 6-phosphate. Polyphosphate + beta-D-Glucose <=> Polyphosphate + beta-D-Glucose 6-phosphate (R02187, EC 2.7.1.63). Catalysed by polyphosphate glucokinase: ppgK.
CTP <=> CMP. CTP + H2O <=> CMP + Diphosphate (R00515, EC 3.6.1.9, 3.6.1.-). Catalysed by nucleoside triphosphate diphosphatase: mazG; nucleoside triphosphate pyrophosphatase: maf (4434518_03032).

Name of this pathway: Metabolic pathways - Mycolicibacter terrae
KEGG pathway mter01100
